EMBL GEMs Intestinimonas butyriciproducens AF211: Methionine Metabolism
Organism: Intestinimonas butyriciproducens AF211
15 reactions and 13 genes.
The model file names no subsystems; reactions are grouped by the subsystem or pathway that their identifiers have in BiGG, VMH, KEGG or MetaCyc, so a group may be only a fragment of its pathway.

1. S-adenosylhomocysteine nucleosidase (AHCYSNS), EC 3.2.2.9
   S-Adenosyl-L-homocysteine + H2O → Adenine + S-Ribosyl-L-homocysteine  (cytosol)
   Genes: WP_058117988.1

2. S-ribosylhomocysteine cleavage enzyme (RHCCE), EC 4.4.1.21
   S-Ribosyl-L-homocysteine → 4,5-dihydroxy-2,3-pentanedione + L-Homocysteine  (cytosol)
   Genes: WP_033116272.1

3. 4,5-dihydroxy-2,3-pentanedione cyclization (spontaneous) (DHPTDCs)
   4,5-dihydroxy-2,3-pentanedione → H2O + 4-hydroxy-5-methyl-3(2H)-furanone  (cytosol)
   Genes: none (spontaneous)

4. Methionine synthase (METS), EC 2.1.1.13
   5-Methyltetrahydrofolate + L-Homocysteine → H+ + L-Methionine + 5,6,7,8-Tetrahydrofolate  (cytosol)
   Genes: WP_058116829.1 or WP_058118357.1

5. Methionine adenosyltransferase (METAT), EC 2.5.1.6
   ATP + H2O + L-Methionine → S-Adenosyl-L-methionine + Phosphate + Diphosphate  (cytosol)
   Genes: metK

6. Methionine oxidation (spontaneous) (METOX1s)
   Hydrogen peroxide + L-Methionine → H2O + L-Methionine Sulfoxide  (cytosol)
   Genes: none (spontaneous)

7. L-methionine-S-oxide reductase (METSOXR1), EC 1.8.4.14
   L-Methionine Sulfoxide + Reduced thioredoxin → H2O + L-Methionine + Oxidized thioredoxin  (cytosol)
   Genes: WP_058117811.1

8. Methionine oxidation 2 (spontaneous) (METOX2s)
   Hydrogen peroxide + L-Methionine → H2O + L-methionine-R-sulfoxide  (cytosol)
   Genes: none (spontaneous)

9. L-methionine-R-sulfoxide reductase (METSOXR2), EC 1.8.4.14
   L-methionine-R-sulfoxide + Reduced thioredoxin → H2O + L-Methionine + Oxidized thioredoxin  (cytosol)
   Genes: WP_058117811.1

10. Homoserine O trans acetylase (HSERTA), EC 2.3.1.31
   Acetyl-CoA + L-Homoserine ⇌ Coenzyme A + O Acetyl L homoserine  (cytosol)
   Genes: metA or WP_058116826.1 or WP_058116868.1

11. O acetylhomoserine  thiol  lyase (AHSERL2), EC 2.5.1.49
   Hydrogen sulfide + O Acetyl L homoserine → Acetate + H+ + L-Homocysteine  (cytosol)
   Genes: WP_033117375.1 or WP_058116826.1

12. Homoserine O-succinyltransferase (HSST), EC 2.3.1.46
   L-Homoserine + Succinyl-CoA → Coenzyme A + O-Succinyl-L-homoserine  (cytosol)
   Genes: metA

13. O-succinylhomoserine lyase (L-cysteine) (SHSL1), EC 2.5.1.48
   L-Cysteine + O-Succinyl-L-homoserine → L-Cystathionine + H+ + Succinate  (cytosol)
   Genes: WP_058116826.1

14. Cystathionine b-lyase (CYSTL), EC 4.4.1.8
   L-Cystathionine + H2O → L-Homocysteine + Ammonium + Pyruvate  (cytosol)
   Genes: SRB521_RS04075 or WP_058118509.1 or WP_081959896.1

15. O-succinylhomoserine lyase (H2S) (SHSL2r), EC 2.5.1.48
   Hydrogen sulfide + O-Succinyl-L-homoserine → H+ + L-Homocysteine + Succinate  (cytosol)
   Genes: WP_058116826.1